Pentose phosphate pathway in an organism or community that the file does not name
Subsystem of ZS_bin_16_pep (JianfengLiu1/Biohydrogen_GEMs_iMeta), a genome-scale metabolic model of an organism or community that the file does not name. It holds 8 reactions and 2 genes.
The model file names no subsystems; reactions are grouped by the subsystem or pathway that their identifiers have in BiGG, VMH, KEGG or MetaCyc, so a group may be only a fragment of its pathway.

reaction | equation | compartment | EC | gene rule | PMID
RPI: Ribose-5-phosphate isomerase | Alpha-D-Ribose 5-phosphate <=> D-Ribulose 5-phosphate | cytosol | 5.3.1.6 | ZS_bin_16_GM000114 | -
RPE: Ribulose 5-phosphate 3-epimerase | D-Ribulose 5-phosphate <=> D-Xylulose 5-phosphate | cytosol | 5.1.3.1 | ZS_bin_16_GM000914 | -
PKETX: Phosphoketolase (xylulose-5-phosphate utilizing) | Phosphate + D-Xylulose 5-phosphate => Acetyl phosphate + Glyceraldehyde 3-phosphate + H2O | cytosol | - | - | -
TKT2: Transketolase | D-Erythrose 4-phosphate + D-Xylulose 5-phosphate <=> D-Fructose 6-phosphate + Glyceraldehyde 3-phosphate | cytosol | 2.2.1.1 | - | -
TKT1: Transketolase | Alpha-D-Ribose 5-phosphate + D-Xylulose 5-phosphate <=> Glyceraldehyde 3-phosphate + Sedoheptulose 7-phosphate | cytosol | 2.2.1.1 | - | -
SBP: Sedoheptulose-bisphosphatase | Sedoheptulose 1,7-bisphosphate + H2O => Sedoheptulose 7-phosphate + Phosphate | cytosol | 3.1.3.11, 3.1.3.37 | - | -
FBA3: Sedoheptulose 1,7-bisphosphate D-glyceraldehyde-3-phosphate-lyase | Sedoheptulose 1,7-bisphosphate <=> Dihydroxyacetone phosphate + D-Erythrose 4-phosphate | cytosol | 4.1.2, 4.1.2.13 | - | -
GND: Phosphogluconate dehydrogenase | 6-Phospho-D-gluconate + NADP+ => CO2 + NADPH + D-Ribulose 5-phosphate | cytosol | 1.1.1.351, 1.1.1.44 | - | -

Genes: ZS_bin_16_GM000914, ZS_bin_16_GM000114